AGORA2 Staphylococcus aureus subsp aureus VRS9: Methionine and cysteine metabolism
Organism: Staphylococcus aureus subsp aureus VRS9
19 reactions and 20 genes.

1. Methyltransferase (5MTHCYST), EC 2.1.1.-
   5 Methyltetrahydropteroyltri L glutamate + S-Adenosyl-L-homocysteine + H+ <=> S-Adenosyl-L-methionine + Tetrahydropteroyltri L glutamate  (cytosol)
   Genes: MQQ_RS07220
   MetaNetX MNXR29256

2. S-adenosylhomocysteine nucleosidase reversible (AHCYSNS_r), EC 3.2.2.9
   S-Adenosyl-L-homocysteine + H2O <=> Adenine + S-Ribosyl-L-homocysteine  (cytosol)
   Genes: MQQ_RS13255 and MQQ_RS13255
   MetaNetX MNXR579

3. S-ribosylhomocysteine cleavage enzyme (RHCCE), EC 4.4.1.21
   S-Ribosyl-L-homocysteine => 4,5-dihydroxy-2,3-pentanedione + L-homocysteine  (cytosol)
   Genes: MQQ_RS15910
   MetaNetX MNXR4623

4. Cystathionine Beta-Synthase (CYSTS), EC 4.2.1.22
   L-homocysteine + L-serine => L-cystathionine + H2O  (cytosol)
   Genes: 1116222.3.416_8.peg or 1116222.3.471_5.peg
   Rhea 10115; KEGG R01290; MetaNetX MNXR97019

5. Cystathionine G-Lyase (CYSTGL), EC 4.4.1.1
   L-cystathionine + H2O => 2-Oxobutanoate + L-cysteine + Ammonium  (cytosol)
   Genes: MQQ_RS07595
   Rhea 14008; KEGG R01001; MetaNetX MNXR97012

6. O-succinylhomoserine lyase (elimination), reversible (SHSL4r), EC 4.2.99.9
   H2O + O-Succinyl-L-homoserine <=> 2-Oxobutanoate + H+ + Ammonium + Succinate  (cytosol)
   Genes: MQQ_RS07235
   MetaNetX MNXR84197

7. O-succinylhomoserine lyase reversible (SHSL1r), EC 4.2.99.9
   L-cysteine + O-Succinyl-L-homoserine <=> L-cystathionine + H+ + Succinate  (cytosol)
   Genes: MQQ_RS07235
   MetaNetX MNXR15065

8. cystathionine b-lyase (CYSTL), EC 4.4.1.8
   L-cystathionine + H2O => L-homocysteine + Ammonium + Pyruvate  (cytosol)
   Genes: MQQ_RS07230
   MetaNetX MNXR93712

9. Methionine Synthase (METS), EC 2.1.1.13
   5-Methyltetrahydrofolate + L-homocysteine => H+ + L-methionine + 5,6,7,8-Tetrahydrofolate  (cytosol)
   Rhea 11175; KEGG R00946; MetaNetX MNXR101481

10. Methionine Adenosyltransferase (METAT), EC 2.5.1.6
   ATP + H2O + L-methionine => S-Adenosyl-L-methionine + phosphate + Diphosphate  (cytosol)
   Genes: MQQ_RS14160
   Rhea 21083; KEGG R00177; MetaNetX MNXR101407

11. L-methionine-S-oxide reductase, reversible (METSOXR1r), EC 1.8.4.13, 1.8.4.14
   L-Methionine Sulfoxide + Reduced thioredoxin <=> H2O + L-methionine + Oxidized thioredoxin  (cytosol)
   Genes: MQQ_RS18560 or MQQ_RS12070
   MetaNetX MNXR83306

12. cysteine synthase (Thiosulfate) (CYSS3r), EC 2.5.1.47
   O-Acetyl-L-serine + Reduced thioredoxin + thiosulfate(2-) <=> Acetate + L-cysteine + H+ + Sulfite + Oxidized thioredoxin  (cytosol)
   Genes: MQQ_RS07855 or MQQ_RS06055
   MetaNetX MNXR82091

13. Cysteine Desulfhydrase (CYSDS), EC 4.4.1.1
   L-cysteine + H2O => Hydrogen sulfide + Ammonium + Pyruvate  (cytosol)
   Genes: MQQ_RS07595 or MQQ_RS07230
   MetaNetX MNXR82085

14. cysteine synthase (CYSS), EC 2.5.1.47
   O-Acetyl-L-serine + Hydrogen sulfide => Acetate + L-cysteine + H+  (cytosol)
   Genes: 1116222.3.416_8.peg or 1116222.3.471_5.peg
   MetaNetX MNXR30965

15. O-Acetyl-L-homoserine succinate-lyase (adding cysteine) (METB1), EC 2.5.1.48
   O-Acetyl-L-homoserine + L-cysteine => Acetate + L-cystathionine + H+  (cytosol)
   Genes: 1116222.3.341.peg
   MetaNetX MNXR79604

16. 5 methyltetrahydropteroyltriglutamate homocysteine S methyltransferase (MTHPTGHM), EC 2.1.1.14
   5 Methyltetrahydropteroyltri L glutamate + L-homocysteine => L-methionine + Tetrahydropteroyltri L glutamate  (cytosol)
   Genes: 1116222.3.338_18.peg
   MetaNetX MNXR7613

17. homoserine O-trans-acetylase (HSERTA), EC 2.3.1.31
   Acetyl-CoA + L-homoserine <=> O-Acetyl-L-homoserine + CoA  (cytosol)
   Genes: 1116222.3.2663.peg
   MetaNetX MNXR3046

18. Serine acetyltransferase (EC 2.3.1.30) (SERATi)
   Acetyl-CoA + L-serine => O-Acetyl-L-serine + CoA  (cytosol)
   Genes: 1116222.3.1289_3.peg or 1116222.3.487_1.peg
   MetaNetX MNXR4808

19. L-Serine Ammonia-Lyase Ec:4.3.1.17 (r0060)
   L-serine => Ammonium + Pyruvate  (cytosol)
   Genes: MQQ_RS17835 and MQQ_RS17840
   MetaNetX MNXR84190